Organism: Escherichia coli
Category: Metabolic

Description:
Phospholipids are membrane components in E. coli. The major phospholipids of E. coli are phosphatidylethanolamine, phosphatidylglycerol and cardiolipin. All phospholipids contain sn-glycerol-3-phosphate esterified with fatty acids at the sn-1 and sn-2 positions. The reaction starts from a glycerone phosphate (dihydroxyacetone phosphate) produced in glycolysis. The glycerone phosphate is transformed to a sn-glycerol 3-phosphate (glycerol 3 phosphate) by NADPH driven glycerol-3-phosphate dehydrogenase. Sn-glycerol 3-phosphate is transformed to a 1-acyl-sn-glycerol 3-phosphate(1-oleyl-2-lyso-phosphatidate , 1-palmitoylglycerol 3-phosphate , 1-stearoyl-sn-glycerol 3-phosphate). This can be achieve by a sn-glycerol-3-phosphate 1-0-acyltransferase that interacts either with a long-chain acyl-CoA or with an acyl-[acp]. The 1-acyl-sn-glycerol 3-phosphate is transformed into a 1,2-diacyl-sn-glycerol 3-phosphate through a 1-acylglycerol-3-phosphate O-acyltransferase. This compound is then converted into a CPD-diacylglycerol through a CTP (phosphatidate cytididyltransferase. CPD-diacylglycerol can be transformed either to a L-1-phosphatidylserine or a L-1-phosphatidylglycerol-phosphate through a phosphatidylserine synthase or a phosphatidylglycerophosphate synthase respectively. The L-1-phosphatidylserine transforms into L-1-phosphatidylethanolamine through a phosphatidylserine decarboxylase, o the other hand L-1-phosphatidylglycerol-phosphate gets transformed into a L-1-phosphatidyl-glycerol through a phosphatidylglycerophosphatase. These 2 products combines produce a cardiolipin and a ethanolamine. The L-1 phosphatidyl-glycerol can also interact with cardiolipin synthase resulting in a glycerol and a cardiolipin.

Reactions among these elements:
1. DG(12:0/14:0/0:0) + Cytidine triphosphate + Hydrogen Ion => CDP-DG(12:0/14:0) + Pyrophosphate; enzyme: CDP-diglyceride synthetase (cdsA)
2. CDP-DG(12:0/14:0) + L-Serine => Cytidine monophosphate + Hydrogen Ion + PS(12:0/14:0); enzyme: phosphatidylserine synthase (pssA)
3. PS(12:0/14:0) + Hydrogen Ion => Carbon dioxide + PE(12:0/14:0); enzyme: phosphatidylserine decarboxylase (psd)
4. Dihydroxyacetone phosphate + Hydrogen Ion + NADPH => NADP + Glycerol 3-phosphate; enzyme: glycerol-3-phosphate dehydrogenase (aerobic) (gpsA)
5. CDP-DG(12:0/14:0) + Glycerol 3-phosphate => Cytidine monophosphate + Hydrogen Ion + PGP(12:0/14:0); enzyme: phosphatidylglycerophosphate synthase (pgsA), CDP-diacylglycerol--glycerol-3-phosphate 3-phosphatidyltransferase
6. PGP(12:0/14:0) + Water => PG(12:0/14:0) + Phosphate; enzyme: phosphatidylglycerophosphatase  (pgpB, pgpA)
7. Lauroyl-CoA + Glycerol 3-phosphate => Coenzyme A + LysoPA(12:0/0:0); enzyme: Glycerol-3-phosphate acyltransferase, glycerol-3-phosphate acyltransferase (plsB)

Proteins:
Glycerol-3-phosphate dehydrogenase [NAD(P)+] (gpsA, P0A6S7); Glycerol-3-phosphate acyltransferase (plsB, P0A7A7); 1-acyl-sn-glycerol-3-phosphate acyltransferase (plsC, P26647); Phosphatidate cytidylyltransferase (cdsA, P0ABG1); CDP-diacylglycerol--serine O-phosphatidyltransferase (pssA, P23830); Phosphatidylserine decarboxylase proenzyme (psd, P0A8K1); CDP-diacylglycerol--glycerol-3-phosphate 3-phosphatidyltransferase (pgsA, P0ABF8); Phosphatidylglycerophosphatase B (pgpB, P0A924); Phosphatidylglycerophosphatase A (pgpA, P18200); Cardiolipin synthase C (clsC, P75919)

Metabolites:
Carbon dioxide; CDP-DG(12:0/14:0); Coenzyme A; Cytidine monophosphate; Cytidine triphosphate; DG(12:0/14:0/0:0); Dihydroxyacetone phosphate; Ethanolamine; Glycerol 3-phosphate; Hydrogen Ion; L-Serine; Lauroyl-CoA; LysoPA(12:0/0:0); NADP; NADPH; PE(12:0/14:0); PG(12:0/14:0); PGP(12:0/14:0); Phosphate; PS(12:0/14:0); Pyrophosphate; Water

References:
PMID 26443744

Pathway: Phospholipid Biosynthesis CL(12:0/14:0/20:1(11Z)/26:0) (PW757817)